AGORA2 Salmonella enterica subsp enterica serovar Heidelberg str 41566: Drug metabolism
Organism: Salmonella enterica subsp enterica serovar Heidelberg str 41566
12 reactions and 3 genes.

1. Dihydrouracil Dehydrogenase (NADP) (5,6-dihydro-fluorouracil) (56DFURADH)
   5,6-Dihydro-5-fluorouracil + NADP+ <-> 5-Fluorouracil + H+ + NADPH  (cytosol)
   Genes: 1124942.3.3722_36.peg

2. 5-aminosalicylic acid acetylation (AC5ASAc)
   5-Aminosalicylic Acid (Mesalamine) + Acetyl-CoA -> N-Acetyl-5-Aminosalicylic Acid + CoA  (cytosol)
   Genes: 1124942.3.3016_48.peg

3. Chloramphenicol Microbiota nitroreduction, periplasmatic (CAP_NRepp)
   Chloramphenicol [periplasm] + H+ [cytosol] + NADPH [cytosol] <-> H2O [cytosol] + NADP+ [cytosol] + Nitrosochloramphenicol [periplasm]

4. Cytochrome Cbb3 oxidase (Ubiquinol), periplasmatic (CCOuqpp)
   4 H+ [cytosol] + 0.5 O2 [cytosol] + Ubiquinol-8 [cytosol] -> H2O [cytosol] + 4 H+ [periplasm] + Ubiquinone-8 [cytosol]

5. Clonazepam Microbiota nitroreduction, periplasmatic (CZP_NRepp)
   Clonazepam [periplasm] + 3 H+ [cytosol] + 3 NADPH [cytosol] <-> 7-Aminoclonazepam [periplasm] + 2 H2O [cytosol] + 3 NADP+ [cytosol]

6. Cytosine Deaminase (5-Fluorocytosine) (FCSND)
   5-Fluorocytosine + H2O + H+ -> 5-Fluorouracil + Ammonium  (cytosol)
   Genes: 1124942.3.1303.peg

7. H+/K+ Gastric/Non-Gastric P-ATPase And ABC ATPase, periplasmatic (HKtpp), EC 3.6.3.10, 3.6.3.12
   ATP [cytosol] + H2O [cytosol] + potassium [periplasm] -> ADP [cytosol] + H+ [periplasm] + potassium [cytosol] + phosphate [cytosol]

8. 5-aminosalicylic acid acetylation (ISNZDAc)
   Acetyl-CoA + Isoniazid <-> N-Acetylisoniazid + CoA  (cytosol)
   Genes: 1124942.3.3016_48.peg

9. Nitrazepam Microbiota nitroreduction, periplasmatic (NZP_NRepp)
   3 H+ [periplasm] + 3 NADPH [cytosol] + Nitrazepam, Benzalin, Neozepam [periplasm] <-> 7-Amino Nitrozepam [periplasm] + 2 H2O [periplasm] + 3 NADP+ [cytosol]

10. Selenate reductase (2-demethylmenaquinone), periplasmatic (SELRdmqpp)
   2-Demethylmenaquinol 8 [cytosol] + selenate [periplasm] -> 2-Demethylmenaquinone 8 [cytosol] + H2O [periplasm] + selenite [periplasm]

11. Selenate reductase (Menaquinol), periplasmatic (SELRmqpp)
   Menaquinol 8 [cytosol] + selenate [periplasm] -> H2O [periplasm] + Menaquinone 8 [cytosol] + selenite [periplasm]

12. NAD(P) transhydrogenase, periplasmatic (THD2pp), EC 1.6.1.1
   2 H+ [periplasm] + NADH [cytosol] + NADP+ [cytosol] -> 2 H+ [cytosol] + NAD+ [cytosol] + NADPH [cytosol]

Genes: 1124942.3.3722_36.peg, 1124942.3.3016_48.peg, 1124942.3.1303.peg